Aminobenzoate degradation in Alteromonas macleodii
Subsystem of MIT1002_union_SEED_model (C-CoMP-STC/GEM-mit1002), a genome-scale metabolic model of Alteromonas macleodii. It holds 7 reactions and 13 genes.
The model file names no subsystems; reactions are grouped by the subsystem or pathway that their identifiers have in BiGG, VMH, KEGG or MetaCyc, so a group may be only a fragment of its pathway.

- H2O + Benzamide → NH3 + Benzoate in the cytosol_0. Acylamide aminohydrolase (EC 3.5.1.4), encoded by MIT1002_03954.
- o-Hydroxylaminobenzoate ⇌ 3-Hydroxyanthranilate in the cytosol_0. rxn07544 (EC 5.4.99.-), encoded by MIT1002_02529.
- H2O + 4-Nitrophenyl phosphate → Phosphate + PNP in the cytosol_0. 4-Nitrophenyl phosphate phosphohydrolase (EC 3.1.3.1, 3.1.3.2, 3.1.3.41), encoded by MIT1002_03051 or MIT1002_02829 or MIT1002_02422 or MIT1002_00601 or MIT1002_03607.
- H+ + 4-Hydroxybenzoate → CO2 + Phenol in the cytosol_0. 4 hydroxybenzoate carboxy lyase phenol forming (EC 4.1.1.61), encoded by MIT1002_00494 or MIT1002_00167.
- NADPH + O2 + H+ + Phenol → H2O + NADP + Catechol in the cytosol_0. phenol,NADPH:oxogen oxidoreductase (2-hydroxylating) (EC 1.14.13.7), encoded by MIT1002_02092 or MIT1002_02088 or MIT1002_02089.
- NADPH + O2 + H+ + Thiobenzamide → H2O + NADP + Thiobenzamide S-oxide in the cytosol_0. rxn07627 (EC 1.14.13.-), encoded by MIT1002_02804.
- NADPH + O2 + H+ + Thiobenzamide S-oxide → H2O + NADP + Thiobenzamide S,S-dioxide in the cytosol_0. rxn07628 (EC 1.14.13.-), encoded by MIT1002_02804.